EMBL GEMs Bacillus andreraoultii: Nitrogen metabolism
Organism: Bacillus andreraoultii
5 reactions and 4 genes.
The model file names no subsystems; reactions are grouped by the subsystem or pathway that their identifiers have in BiGG, VMH, KEGG or MetaCyc, so a group may be only a fragment of its pathway.

reaction | equation | compartment | EC | gene rule | PMID
CBMKr: Carbamate kinase | ATP + CO2 + Ammonium <-> ADP + Carbamoyl phosphate + 2 H+ | cytosol | 2.7.2.2 | WP_033828164.1 or WP_042337707.1 | -
NO3R2bpp: Nitrate reductase (Menaquinol-8) (periplasm) | Menaquinol 8 [cytosol] + Nitrate [periplasm] -> Menaquinone 8 [cytosol] + H2O [periplasm] + Nitrite [periplasm] | several | 1.7.99.4 | - | -
NODOx: Nitric oxide dioxygenase | NADH + 2 Nitric oxide + 2 O2 -> H+ + NAD+ + 2 Nitrate | cytosol | 1.14.12.17 | WP_033828098.1 | -
NODOy: Nitric oxide dioxygenase | NADPH + 2 Nitric oxide + 2 O2 -> H+ + NADP+ + 2 Nitrate | cytosol | 1.14.12.17 | WP_033828098.1 | -
NORZpp: Nitric Oxide reductase (cytochrome b) periplasmic | Menaquinol 8 [cytosol] + 2 Nitric oxide [periplasm] -> Menaquinone 8 [cytosol] + H2O [periplasm] + Nitrous oxide [periplasm] | several | - | WP_033827679.1 | -

Genes: WP_033828164.1, WP_042337707.1, WP_033828098.1, WP_033827679.1